One subsystem of AGORA 1.03 Grimontia hollisae CIP 101886, a genome-scale metabolic model of Grimontia hollisae CIP 101886: 82 reactions and 47 genes.

- 2,3-cyclic UMP(1-) + Water => 3-UMP(2-) + proton in the cytosol. 2,3-Cyclic UMP 3-nucleotidohydrolase, encoded by g.2925.peg.1592.
- 2,3-Cyclic CMP + Water => 3-cmp + proton in the cytosol. 2,3-Cyclic CMP 3-nucleotidohydrolase, encoded by g.2925.peg.1592.
- 2,3-Cyclic AMP + Water => 3-AMP(2-) + proton in the cytosol. 2,3-Cyclic AMP 3-nucleotidohydrolase, encoded by g.2925.peg.1592.
- 2,3-Cyclic GMP + Water => 3-GMP + proton in the cytosol. 2,3-Cyclic GMP 3-nucleotidohydrolase, encoded by g.2925.peg.1592.
- ATP + Deoxycytidine <=> ADP + dCMP + proton in the cytosol. deoxycytidine kinase, no gene assigned.
- ATP + dCMP <=> ADP + dCDP in the cytosol. Cytidylate Kinase (dCMP) (EC 2.7.4.13, 2.7.4.14, 2.7.4.25), encoded by g.2925.peg.499.
- AMP + dCTP <=> ADP + dCDP in the cytosol. adenylate kinase (dCTP), encoded by 675812.3.peg.3247.
- ATP + dCDP <=> ADP + dCTP in the cytosol. Nucleoside-Diphosphate Kinase (ATP:dCDP) (EC 2.7.4.6), encoded by g.2925.peg.847.
- dCTP + Water + proton => dUTP + Ammonium in the cytosol. dCTP deaminase (EC 3.5.4.13), encoded by g.2925.peg.779.
- AMP + dUTP <=> ADP + dUDP in the cytosol. adenylate kinase (dUTP), encoded by 675812.3.peg.3247.
- ATP + dUDP <=> ADP + dUTP in the cytosol. Nucleoside-Diphosphate Kinase (ATP:dUDP) (EC 2.7.4.6), encoded by g.2925.peg.847.
- ATP + dUMP <=> ADP + dUDP in the cytosol. ATP:dUMP Phosphotransferase, encoded by g.2925.peg.3027.
- AMP + ATP <=> 2 ADP in the cytosol. Adenylate Kinase (EC 2.7.4.3), encoded by 675812.3.peg.3247.
- AMP + GTP <=> ADP + GDP in the cytosol. Adentylate Kinase (GTP) (EC 2.7.4.10, 2.7.4.4), encoded by 675812.3.peg.3247.
- ATP => 3,5-cyclic AMP(1-) + Diphosphate in the cytosol. Adenylate Cyclase (EC 4.6.1.1), encoded by (g.2925.peg.1383 or g.2925.peg.1023) or (g.2925.peg.1023 or g.2925.peg.1383).
- 3,5-cyclic AMP(1-) + Water => AMP + proton in the cytosol. 3, 5-Cyclic-Nucleotide Phosphodiesterase (EC 3.1.4.17, 3.1.4.53), encoded by g.2925.peg.1886.
- ADPribose + Water => AMP + 2 proton + alpha-D-Ribose 5-phosphate in the cytosol. ADPribose Diphosphatase (EC 3.6.1.13), encoded by g.2925.peg.3266 or g.2925.peg.1768 or g.2925.peg.1548.
- Adenylylselenate + ATP => 3-Phosphoadenylylselenate + ADP + proton in the cytosol. Adenylyl-Selenate Kinase (EC 2.7.1.25), encoded by 675812.3.peg.2079.
- L-aspartate(1-) + GTP + IMP => N6-(1,2-Dicarboxyethyl)-AMP + GDP + 2 proton + hydrogenphosphate in the cytosol. Adenylosuccinate Synthase (EC 6.3.4.4), encoded by 675812.3.peg.2145.
- P(1),P(4)-bis(5-adenosyl) tetraphosphate(4-) + Water => 2 ADP + 2 proton in the cytosol. Ap4A hydrolase (EC 3.6.1.41), encoded by g.2925.peg.1074.
- Water + adenosine 3,5-bismonophosphate(4-) => AMP + hydrogenphosphate in the cytosol. 3, 5-Bisphosphate Nucleotidase (EC 3.1.3.7, 3.1.3.97), encoded by g.2925.peg.925.
- ATP + Cytidine => ADP + CMP + proton in the cytosol. ATPcytidine 5-Phosphotransferase (EC 2.7.1.213, 2.7.1.48), encoded by g.2925.peg.766.
- Cytidine + GTP => CMP + GDP + proton in the cytosol. cytidine kinase (GTP) (EC 2.7.1.213, 2.7.1.48), encoded by g.2925.peg.766.
- ATP + CMP <=> ADP + CDP in the cytosol. Cytidylate Kinase (CMP) (EC 2.7.4.14, 2.7.4.25), encoded by g.2925.peg.499.
- AMP + CTP <=> ADP + CDP in the cytosol. adenylate kinase (CTP), encoded by 675812.3.peg.3247.
- ATP + CDP <=> ADP + CTP in the cytosol. Nucleoside-Diphosphate Kinase (ATP:CDP) (EC 2.7.4.6), encoded by g.2925.peg.847.
- CTP + Water + proton => Ammonium + UTP in the cytosol. dCTP deaminase (EC 3.5.4.13), encoded by g.2925.peg.779.
- ATP + Ammonium + UTP => ADP + CTP + 2 proton + hydrogenphosphate in the cytosol. CTP Synthase (NH3) (EC 6.3.4.2), encoded by g.2925.peg.3377 or g.2925.peg.2358.
- CTP + Reduced thioredoxin => dCTP + Water + Oxidized thioredoxin in the cytosol. ribonucleoside-triphosphate reductase (CTP) (EC 1.17.4.2), encoded by g.2925.peg.914.
- Cytidine + UTP => CMP + proton + UDP in the cytosol. UTPcytidine 5-phosphotransferase, encoded by g.2925.peg.766.
- ATP + UDP <=> ADP + UTP in the cytosol. Nucleoside-Diphosphate Kinase (ATP:UDP) (EC 2.7.4.6), encoded by 675812.3.peg.1781.
- Reduced thioredoxin + UTP => dUTP + Water + Oxidized thioredoxin in the cytosol. ribonucleoside-triphosphate reductase (UTP) (EC 1.17.4.2), encoded by g.2925.peg.914.
- AMP + UTP <=> ADP + UDP in the cytosol. Uridine triphosphate:AMP phosphotransferase, encoded by 675812.3.peg.3247.
- CDP + Reduced thioredoxin => dCDP + Water + Oxidized thioredoxin in the cytosol. Ribonucleoside-Diphosphate Reductase (CDP) (EC 1.17.4.1), encoded by g.2925.peg.689 or g.2925.peg.406.
- ATP + Deoxyuridine => ADP + dUMP + proton in the cytosol. Deoxyuridine Kinase (ATP:Deoxyuridine) (EC 2.7.1.145, 2.7.1.21), encoded by g.2925.peg.2097.
- dUMP + 5,10-Methylenetetrahydrofolate => 7,8-Dihydrofolate + dTMP in the cytosol. Thymidylate Synthase (EC 2.1.1.45), encoded by g.2925.peg.424.
- ATP + dTMP => ADP + dTDP in the cytosol. DTMP Kinase (EC 2.7.4.12, 2.7.4.13, 2.7.4.9), encoded by g.2925.peg.2689.
- AMP + dTTP <=> ADP + dTDP in the cytosol. adenylate kinase (dTTP), encoded by 675812.3.peg.3247.
- ATP + dTDP <=> ADP + dTTP in the cytosol. Nucleoside-Diphosphate Kinase (ATP:dTDP) (EC 2.7.4.6), encoded by g.2925.peg.847.
- Deoxyuridine + hydrogenphosphate <=> 2-Deoxy-D-ribose 1-phosphate + uracil in the cytosol. Deoxyuridine Phosphorylase (EC 2.4.2.1, 2.4.2.2, 2.4.2.3), encoded by g.2925.peg.626 or g.2925.peg.1666.
- Guanosine 3-diphosphate 5-triphosphate + Water => proton + hydrogenphosphate + Guanosine 3,5-bis(diphosphate) in the cytosol. guanosine-5-triphosphate,3-diphosphate diphosphatase (EC 3.6.1.11, 3.6.1.40), encoded by g.2925.peg.3578.
- Water + Guanosine 3,5-bis(diphosphate) => GDP + Diphosphate in the cytosol. guanosine-3,5-bis(diphosphate) 3-diphosphatase (EC 3.1.7.2), encoded by g.2925.peg.3230.
- Water + IMP + Nicotinamide adenine dinucleotide => proton + Nicotinamide adenine dinucleotide - reduced + Xanthosine 5-phosphate in the cytosol. IMP Dehydrogenase (EC 1.1.1.205), encoded by 675812.3.peg.3509.
- ATP + L-glutamine + Water + Xanthosine 5-phosphate => AMP + L-glutamate(1-) + GMP + 2 proton + Diphosphate in the cytosol. GMP Synthase (EC 6.3.5.2), encoded by 675812.3.peg.3508.
- ATP + GMP <=> ADP + GDP in the cytosol. Guanylate Kinase (GMP:ATP) (EC 2.7.4.8), encoded by g.2925.peg.3027 or g.2925.peg.3027.
- dATP + GMP <=> dADP + GDP in the cytosol. guanylate kinase (GMPdATP) (EC 2.7.4.8), encoded by g.2925.peg.3027.
- AMP + dATP <=> ADP + dADP in the cytosol. adenylate kinase (dATP), encoded by 675812.3.peg.3247.
- ATP + dADP <=> ADP + dATP in the cytosol. Nucleoside-Diphosphate Kinase (ATP:dADP) (EC 2.7.4.6), encoded by g.2925.peg.847.
- ATP + dAMP(2-) <=> ADP + dADP in the cytosol. ATP:AMP Phosphotransferase Ec:2.7.4.11, encoded by g.2925.peg.2329.
- GMP + Water => Guanosine + hydrogenphosphate in the cytosol. 5-Nucleotidase (GMP) (EC 3.1.3.5), encoded by g.2925.peg.3067 or g.2925.peg.474 or g.2925.peg.1740.
- Guanosine + Water => Guanine + D-ribose in the cytosol. Guanosine ribohydrolase (EC 3.2.2.1, 3.2.2.8), encoded by g.2925.peg.1798.
- ATP + Guanosine => ADP + GMP + proton in the cytosol. guanosine kinase (EC 2.7.1.73), encoded by g.2925.peg.2904.
- Guanosine + Water + proton <=> Ammonium + xanthosine in the cytosol. Guanosine Aminohydrolase (EC 3.5.4.15), encoded by g.2925.peg.2789.
- hydrogenphosphate + xanthosine <=> alpha-D-Ribose 1-phosphate + Xanthine in the cytosol. Purine-Nucleoside Phosphorylase (Xanthosine) (EC 2.4.2.-, 2.4.2.1), encoded by g.2925.peg.1666 or g.2925.peg.626.
- Adenosine + hydrogenphosphate <=> Adenine + alpha-D-Ribose 1-phosphate in the cytosol. Purine-Nucleoside Phosphorylase (Adenosine) (EC 2.4.2.1), encoded by g.2925.peg.626 or g.2925.peg.1666.
- Water + xanthosine => D-ribose + Xanthine in the cytosol. Xanthosine hydrolase (EC 3.2.2.1), encoded by g.2925.peg.1798.
- Water + Xanthosine 5-phosphate => hydrogenphosphate + xanthosine in the cytosol. 5-Nucleotidase (XMP) (EC 3.1.3.5), encoded by g.2925.peg.3067 or g.2925.peg.474 or g.2925.peg.1740.
- Water + Inosine => Hypoxanthine + D-ribose in the cytosol. Inosine hydrolase (EC 3.2.2.1, 3.2.2.2, 3.2.2.8), encoded by g.2925.peg.1798.
- ATP + GDP <=> ADP + GTP in the cytosol. Nucleoside-Diphosphate Kinase (ATP:GDP) (EC 2.7.4.6), encoded by g.2925.peg.847.
- dAMP(2-) + Water => 2-deoxyadenosine + hydrogenphosphate in the cytosol. 5-Nucleotidase (dAMP) (EC 3.1.3.5, 3.1.3.89), encoded by g.2925.peg.474 or g.2925.peg.3067 or g.2925.peg.1740.
- 2-deoxyadenosine + Water + proton => Deoxyinosine + Ammonium in the cytosol. Deoxyadenosine Deaminase (EC 3.5.4.4), encoded by g.2925.peg.814.
- AMP + Water => Adenosine + hydrogenphosphate in the cytosol. 5-Nucleotidase (AMP) (EC 3.1.3.5), encoded by g.2925.peg.1740 or g.2925.peg.3067 or g.2925.peg.474.
- Adenosine + ATP => ADP + AMP + proton in the cytosol. Adenosine Kinase (EC 2.7.1.20, 2.7.1.74), encoded by g.2925.peg.3213.
- 3,5-cyclic GMP(1-) + Water => GMP + proton in the cytosol. 3, 5-Cyclic-Nucleotide Phosphodiesterase (EC 3.1.4.17, 3.1.4.35), encoded by g.2925.peg.1886.
- ADP + Reduced thioredoxin => dADP + Water + Oxidized thioredoxin in the cytosol. Ribonucleoside-Diphosphate Reductase (ADP) (EC 1.17.4.1), encoded by g.2925.peg.689 or g.2925.peg.406.
- GDP + Reduced thioredoxin => dGDP + Water + Oxidized thioredoxin in the cytosol. Ribonucleoside-Diphosphate Reductase (GDP) (EC 1.17.4.1), encoded by g.2925.peg.689 or g.2925.peg.406.
- AMP + dGTP <=> ADP + dGDP in the cytosol. adenylate kinase (dGTP), encoded by 675812.3.peg.3247.
- ATP + dGMP <=> ADP + dGDP in the cytosol. Deoxyguanylate Kinase (dGMP:ATP) (EC 2.7.4.12, 2.7.4.13, 2.7.4.8), encoded by g.2925.peg.3027 or g.2925.peg.3027.
- ATP + dGDP <=> ADP + dGTP in the cytosol. Nucleoside-Diphosphate Kinase (ATP:dGDP) (EC 2.7.4.6), encoded by g.2925.peg.847.
- dGTP + Water => Deoxyguanosine + triphosphate(5-) in the cytosol. Nucleoside triphosphate tripolyhydrolase (EC 3.1.5.1), encoded by g.2925.peg.770.
- ATP + Deoxyguanosine => ADP + dGMP + proton in the cytosol. ATP:Deoxyguanosine 5-Phosphotransferase, no gene assigned.
- dGMP + Water => Deoxyguanosine + hydrogenphosphate in the cytosol. 5-Nucleotidase (dGMP) (EC 3.1.3.5, 3.1.3.89), encoded by g.2925.peg.1740 or g.2925.peg.474 or g.2925.peg.3067.
- AMP + triphosphate(5-) <=> ADP + Diphosphate in the cytosol. adenylate kinase (Inorganic triphosphate) (EC 2.7.4.3), encoded by g.2925.peg.2329.
- Reduced thioredoxin + UDP => dUDP + Water + Oxidized thioredoxin in the cytosol. Ribonucleoside-Diphosphate Reductase (UDP) (EC 1.17.4.1), encoded by g.2925.peg.689 or g.2925.peg.406.
- ATP + Reduced thioredoxin => dATP + Water + Oxidized thioredoxin in the cytosol. ribonucleoside-triphosphate reductase (ATP) (EC 1.17.4.2), encoded by g.2925.peg.914.
- GTP + Reduced thioredoxin => dGTP + Water + Oxidized thioredoxin in the cytosol. ribonucleoside-triphosphate reductase (GTP) (EC 1.17.4.2), encoded by g.2925.peg.914.
- ATP + proton + sulfate => 5-adenylyl sulfate(2-) + Diphosphate in the cytosol. Sulfate Adenylyltransferase (EC 2.7.7.4), encoded by (g.2925.peg.3372 or g.2925.peg.1797) or (g.2925.peg.3268 or g.2925.peg.1725).
- 5-adenylyl sulfate(2-) + ATP => ADP + proton + Phosphoadenosine phosphosulfate in the cytosol. Adenylyl-Sulfate Kinase (EC 2.7.1.25), encoded by 675812.3.peg.2079.
- ATP + Thymidine => ADP + dTMP + proton in the cytosol. Thymidine Kinase (ATP:Thymidine) (EC 2.7.1.145, 2.7.1.21), encoded by g.2925.peg.2097.
- ATP + UMP <=> ADP + UDP in the cytosol. UMP Kinase (EC 2.7.4.14, 2.7.4.22, 2.7.4.4), encoded by 675812.3.peg.3535.
- Cytidine + ITP(3-) => CMP + proton + IDP(3-) in the cytosol. ITPcytidine 5-phosphotransferase, encoded by g.2925.peg.499.
- ATP + IDP(3-) <=> ADP + ITP(3-) in the cytosol. Nucleoside-Diphosphate Kinase (ATP:IDP) (EC 2.7.4.6), encoded by g.2925.peg.847.

Subsystem: Nucleotide interconversion